One subsystem of 2702.149 (emmamglass/bacterialvaginosis_interactions), a genome-scale metabolic model of Gardnerella vaginalis: 8 reactions and 8 genes.
The model file names no subsystems; reactions are grouped by the subsystem or pathway that their identifiers have in BiGG, VMH, KEGG or MetaCyc, so a group may be only a fragment of its pathway.
Identifiers like rpne:NCTC8284_00979 are KEGG genes, often of other species, which seem to stand in for this genome's matching genes.

1. L-Fuculose-1-Phosphate Lactaldehyde-Lyase, EC 4.1.2.17
   L-Fuculose1-phosphate <-> Glycerone-phosphate + L-Lactaldehyde  (cytosol)
   Genes: rpne:NCTC8284_00979

2. D-Fructose 1-phosphate D-glyceraldehyde-3-phosphate-lyase, EC 4.1.2.13
   D-fructose-1-phosphate <-> D-Glyceraldehyde + Glycerone-phosphate  (cytosol)
   Genes: gvg:HMPREF0421_20056

3. Mannose-1-Phosphate Guanylyltransferase, EC 2.7.7.13
   D-Mannose1-phosphate + GTP -> GDP-mannose + PPi  (cytosol)
   Genes: ful:C4N20_04100

4. L-Fuconate hydro-lyase, EC 4.2.1.68
   L-Fuconate -> 2-Dehydro-3-deoxy-L-fuconate + H2O  (cytosol)
   Genes: gvh:HMPREF9231_0870

5. D-Mannose 6-phosphate 1,6-phosphomutase, EC 5.4.2.8
   D-Mannose1-phosphate <-> D-mannose-6-phosphate  (cytosol)
   Genes: hea:HL652_03140

6. alpha-D-Glucose aldose-ketose-isomerase, EC 5.3.1.5
   ALPHA-D-GLUCOSE <-> D-Fructose  (cytosol)
   Genes: bad:BAD_0422

7. ATP:D-fructose 6-phosphotransferase, EC 2.7.1.1, 2.7.1.4
   ATP + D-Fructose <-> ADP + H+ + 6-O-phosphonato-beta-D-fructofuranose  (cytosol)
   Genes: gvh:HMPREF9231_0350

8. L-fucose:NAD+ 1-oxidoreductase, EC 1.1.1.122
   L-Fucose + NAD <-> L-Fucono-1,5-lactone + NADH + H+  (cytosol)
   Genes: gvg:HMPREF0421_20694

Genes: rpne:NCTC8284_00979, ful:C4N20_04100, gvh:HMPREF9231_0870, gvh:HMPREF9231_0350, hea:HL652_03140, bad:BAD_0422, gvg:HMPREF0421_20694, gvg:HMPREF0421_20056

Subsystem: Fructose and mannose metabolism